One subsystem of Prokaryote_Universal (emmamglass/reconstructor), a genome-scale metabolic model of an organism or community that the file does not name: 4 reactions.
The model file names no subsystems; reactions are grouped by the subsystem or pathway that their identifiers have in BiGG, VMH, KEGG or MetaCyc, so a group may be only a fragment of its pathway.

reaction | equation | compartment | EC | gene rule | PMID
oryzalexin A/C synthase | NAD(P)+ + (3alpha,5beta,7beta,9beta,10alpha)-pimara-8(14),15-diene-3,7-diol ⇌ H+ + Oryzalexin A + NADH-P-OR-NOP | cytosol | - | - | -
rxn48057_c | Oryzalexin A + NAD(P)+ ⇌ H+ + NADH-P-OR-NOP + Oryzalexin C | cytosol | - | - | -
Oryzalexin A/C Synthase | NAD(P)+ + Oryzalexin B ⇌ H+ + NADH-P-OR-NOP + Oryzalexin C | cytosol | - | - | -
rxn45783_c | NAD(P)+ + (3alpha,5beta,7beta,9beta,10alpha)-pimara-8(14),15-diene-3,7-diol ⇌ H+ + NADH-P-OR-NOP + Oryzalexin B | cytosol | - | - | -

Subsystem: oryzalexin A, B, and C biosynthesis